One subsystem of Rectum.out.p_ctg.gfa.seq.fa.len.circular.fa.122 (ParkinsonLab/ChickenGIT_modeling), a genome-scale metabolic model of an organism or community that the file does not name: 3 reactions and 2 genes.

1. D-mannose-6-phosphate aldose-ketose-isomerase, EC 5.3.1.8
   D-mannose-6-phosphate ⇌ D-fructose-6-phosphate  (cytosol)
   Genes: Rectum_out_p_ctg_gfa_seq_fa_len_circular_105766_106701

2. D-Mannose 6-phosphate 1,6-phosphomutase, EC 5.4.2.8, 2.7.5.7
   D-mannose-6-phosphate ⇌ D-Mannose1-phosphate  (cytosol)
   Genes: Rectum_out_p_ctg_gfa_seq_fa_len_circular_1775064_1773397

3. D-mannose-6-phosphate aldose-ketose-isomerase, EC 5.3.1.8
   D-mannose-6-phosphate ⇌ 6-O-phosphonato-beta-D-fructofuranose  (cytosol)
   Genes: Rectum_out_p_ctg_gfa_seq_fa_len_circular_105766_106701

Subsystem: beta-(1,4)-mannan degradation